iPN730_U (itsamit/Lachancea-kluyveri): Nicotinate and nicotinamide metabolism
Organism: an organism or community that the file does not name
12 reactions and 8 genes.
The model file names no subsystems; reactions are grouped by the subsystem or pathway that their identifiers have in BiGG, VMH, KEGG or MetaCyc, so a group may be only a fragment of its pathway.

reaction | equation | compartment | EC | gene rule | PMID
ribosylnicotinamide kinase | N_Ribosylnicotinamide + ATP => Nicotinamide_ribonucleotide + ADP + H plus | cytosol | 2.7.1.22 | G_PCCGCIGL_04200 [PCCGCIGL_04200] | -
nicotinate nucleotide adenylyltransferase | Nicotinate_ribonucleotide + ATP + H plus => Deamido_NAD + PPi | cytosol | 2.7.7.1, 2.7.7.18 | G_PCCGCIGL_08072 [PCCGCIGL_08072] | -
nicotinate nucleotide diphosphorylase carboxylating | Quinolinate + PRPP + 2 H plus => Nicotinate_ribonucleotide + PPi + CO2 | cytosol | 2.4.2.19 | G_PCCGCIGL_04521 [PCCGCIGL_04521] | -
NAPRTase | PRPP + Niacin + H plus => Nicotinate_ribonucleotide + PPi | cytosol | 2.4.2.11 | G_PCCGCIGL_07169 [PCCGCIGL_07169] | -
Nicotinamide N methyltransferase | S Adenosyl L methionine + Nicotinamide <=> 1_Methylnicotinamide + S Adenosyl homocysteine | cytosol | 2.1.1.1 | G_PCCGCIGL_00501 [PCCGCIGL_00501] | -
NAD kinase mitochondrial | NAD + ATP => NADP + ADP + H plus | mitochondria | 2.7.1.23 | G_PCCGCIGL_00315 [PCCGCIGL_00315] or G_PCCGCIGL_03246 [PCCGCIGL_03246] | -
nicotinate nucleotide adenylyltransferase mitochondrial | Nicotinate_ribonucleotide + ATP + H plus => Deamido_NAD + PPi | mitochondria | 2.7.7.1, 2.7.7.18 | G_PCCGCIGL_08072 [PCCGCIGL_08072] | -
nicotinamide nucleotide adenylyltransferase mitochondrial | Nicotinamide_ribonucleotide + ATP + H plus => NAD + PPi | mitochondria | 2.7.7.1, 2.7.7.18 | G_PCCGCIGL_08072 [PCCGCIGL_08072] | -
nicotinate nucleotide diphosphorylase carboxylating mitochondrial | Quinolinate + PRPP + 2 H plus => Nicotinate_ribonucleotide + PPi + CO2 | mitochondria | 2.4.2.19 | G_PCCGCIGL_04521 [PCCGCIGL_04521] | -
NAPRTase mitochondrial | PRPP + Niacin + H plus => Nicotinate_ribonucleotide + PPi | mitochondria | 2.4.2.11 | G_PCCGCIGL_07169 [PCCGCIGL_07169] | -
NAD kinase | NAD + ATP => NADP + ADP + H plus | cytosol | 2.7.1.23 | G_PCCGCIGL_00315 [PCCGCIGL_00315] or G_PCCGCIGL_03246 [PCCGCIGL_03246] | -
NAD diphosphatase peroxisomal | NAD + H2O => Nicotinamide_ribonucleotide + AMP + 2 H plus | peroxisome | 3.6.1.22, 3.6.1.9 | G_PCCGCIGL_00266 [PCCGCIGL_00266] | -